Pathway: Glyoxylate and dicarboxylate metabolism - Mannheimia haemolytica USDA-ARS-USMARC-185
KEGG pathway mht00630
Organism: Mannheimia haemolytica USDA-ARS-USMARC-185 (Prokaryotes > Bacteria > other Gammaproteobacteria > Mannheimia)
Projected from a reference pathway through KEGG orthologs, so not all of it need apply to this organism.
Only part of this genome's gene assignments is listed here.
Class: Metabolism > Carbohydrate metabolism

[Glyoxylate cycle (module M00012, partly present)]
1. Acetyl-CoA + Oxaloacetate <=> Citrate. Citrate + CoA <=> Acetyl-CoA + H2O + Oxaloacetate (R00351, EC 2.3.3.1). Catalysed by citrate synthase: gltA (D648_13170).
2. Citrate <=> cis-Aconitate. Citrate <=> cis-Aconitate + H2O (R01325, EC 4.2.1.3). Catalysed by aconitate hydratase 2 / 2-methylisocitrate dehydratase: acnB (D648_13150).
3. cis-Aconitate <=> Isocitrate. Isocitrate <=> cis-Aconitate + H2O (R01900, EC 4.2.1.3). Catalysed by aconitate hydratase 2 / 2-methylisocitrate dehydratase: acnB.
4. Isocitrate => Glyoxylate. Reaction R00479.
5. Acetyl-CoA + Glyoxylate => (S)-Malate. Reaction R00472 or R00473 then R10612.
6. (S)-Malate <=> Oxaloacetate. (S)-Malate + NAD+ <=> Oxaloacetate + NADH + H+ (R00342, EC 1.1.1.37). Catalysed by malate dehydrogenase: D648_20230.

[Further reactions]
* 2-Phosphoglycolate => Glycolate. 2-Phosphoglycolate + H2O <=> Glycolate + Orthophosphate (R01334, EC 3.1.3.18). Catalysed by phosphoglycolate phosphatase: D648_23120.
* Hydrogen peroxide => Oxygen. 2 Hydrogen peroxide <=> Oxygen + 2 H2O (R00009, EC 1.11.1.6). Catalysed by catalase: D648_22800.
* Glycine => L-Serine. 5,10-Methylenetetrahydrofolate + Glycine + H2O <=> Tetrahydrofolate + L-Serine (R00945, EC 2.1.2.1). Catalysed by glycine hydroxymethyltransferase: glyA (D648_19870).
* Hydroxypyruvate => D-Glycerate. D-Glycerate + NAD+ <=> Hydroxypyruvate + NADH + H+ (R01388, EC 1.1.1.29). Catalysed by glycerate dehydrogenase: D648_20040.
* Glycine => Ammonia. Glycine + Tetrahydrofolate + NAD+ <=> 5,10-Methylenetetrahydrofolate + Ammonia + CO2 + NADH + H+ (R01221, EC 1.4.1.27). Catalysed by dihydrolipoyl dehydrogenase: lpdA (D648_11600).
* Formate <=> CO2. Formate + NAD+ <=> H+ + CO2 + NADH (R00519, EC 1.17.1.9). Catalysed by formate dehydrogenase major subunit: fdnG (D648_18460); formate dehydrogenase iron-sulfur subunit: fdxH (D648_18470).
* Glycolaldehyde <=> Glycolate. Glycolaldehyde + NAD+ + H2O <=> Glycolate + NADH + H+ (R01333, EC 1.2.1.21). Catalysed by lactaldehyde dehydrogenase / glycolaldehyde dehydrogenase: D648_850.
* Glycolate <=> Glyoxylate. Glycolate + NAD+ <=> Glyoxylate + NADH + H+ (R00717, EC 1.1.1.29). Catalysed by glycerate dehydrogenase: D648_20040.
* L-Glutamate => L-Glutamine. ATP + L-Glutamate + Ammonia <=> ADP + Orthophosphate + L-Glutamine (R00253, EC 6.3.1.2). Catalysed by glutamine synthetase: glnA (D648_23640).
* D-Glycerate => 2-Phospho-D-glycerate. D-Glycerate + ATP <=> 2-Phospho-D-glycerate + ADP (R08572, EC 2.7.1.165). Catalysed by glycerate 2-kinase: D648_24420.
* 4-Hydroxy-2-oxoglutarate <=> Pyruvate + Glyoxylate (R00470, EC 4.1.3.42). Catalysed by 2-dehydro-3-deoxyphosphogluconate aldolase / (4S)-4-hydroxy-2-oxoglutarate aldolase: D648_25100.
* N-Formylderivatives => Formate. 10-Formyltetrahydrofolate + H2O <=> Formate + Tetrahydrofolate (R00944, EC 3.5.1.10). Catalysed by formyltetrahydrofolate deformylase: purU (D648_15150).
* Ethylene glycol <=> Glycolaldehyde. Ethylene glycol + NAD+ <=> Glycolaldehyde + NADH + H+ (R01781, EC 1.1.1.77). Catalysed by lactaldehyde reductase: D648_860.
* N-Formylderivatives => Formate. L-Formylkynurenine + H2O <=> Formate + L-Kynurenine (R01959, EC 3.5.1.9). Catalysed by arylformamidase: D648_1750.
